lane122s000539_shovill (franciscozorrilla/soil_auxo): Reactions with no subsystem
Organism: an organism or community that the file does not name
3 reactions and 1 gene.

1. MTAM_1
   5-Formyltetrahydrofolate + H+ <=> H2O + 5,10-Methenyltetrahydrofolate  (cytosol)

2. NADH oxidase (NOX), EC 1.6.3.1, 1.6.3.3
   H+ + NADH + O2 => Hydrogen peroxide + NAD+  (cytosol)
   Genes: contig00005_36

3. Biomass reaction (Growth)
   0.000223 10-Formyltetrahydrofolate + 0.513689 L-Alanine + 0.000223 S-Adenosyl-L-methionine + 0.295792 L-Arginine + 0.241055 L-Asparagine + 0.241055 L-Aspartate + 54.1248 ATP + 0.005205 Calcium + 0.005205 Chloride + 0.000576 CoA + 0.0001 Co2+ + 0.133508 CTP + 0.000709 Copper + 0.09158 L-Cysteine + 0.026166 DATP + 0.027017 DCTP + 0.027017 DGTP + 0.026166 DTTP + 0.000223 FAD + 0.006715 Fe2+ + 0.007808 Iron (Fe3+) + 0.26316 L-Glutamine + 0.26316 L-Glutamate + 0.612638 Glycine + 0.215096 GTP + 48.6015 H2O + 0.094738 L-Histidine + 0.290529 L-Isoleucine + 0.195193 Potassium + 0.450531 L-Leucine + 0.343161 L-Lysine + 0.153686 L-Methionine + 0.008675 Magnesium + 0.000223 5,10-Methylenetetrahydrofolate + 0.000691 Manganese + 0.0001 Menaquinol 8 + 0.001831 NAD+ + 0.000447 NADP+ + 0.185265 L-Phenylalanine + 0.221055 L-Proline + 0.000223 Pyridoxal 5'-phosphate + 0.000223 Riboflavin C17H20N4O6 + 0.215792 L-Serine + 0.004338 Sulfate + 0.000223 5,6,7,8-Tetrahydrofolate + 0.000223 Thiamine diphosphate + 0.253687 L-Threonine + 0.056843 L-Tryptophan + 0.137896 L-Tyrosine + 0.1 Undecaprenyl-diphospho-N-acetylmuramoyl-(N-acetylglucosamine)-L-ala-D-glu-meso-2,6-diaminopimeloyl-D-ala-D-ala + 0.144104 UTP + 0.423162 L-Valine + 0.000341 Zinc => 53.95 ADP + 53.95 H+ + 53.9457 Phosphate + 0.773903 Diphosphate  (cytosol)